One subsystem of Path2Models BMID000000141899, a genome-scale metabolic model of Clostridium sp. (strain SY8519): 41 reactions and 38 genes.
The model assigns no subsystems; reactions are grouped by the KEGG pathway of their KEGG reaction, so a group may be only a fragment of its pathway. Arrows are two-way because the pipeline did not curate directions.

- 4 H(+) + uroporphyrinogen III(8-) ⇌ 4 CO(2) + coproporphyrinogen III(4-) in the intracellular. Uroporphyrinogen-III carboxy-lyase (EC 4.1.1.37), encoded by CXIVA_04640 or CXIVA_07390 or CXIVA_09040 or CXIVA_12090.
- 2 CO(2) + 2 5'-deoxyadenosine + protoporphyrinogen(2-) + 2 L-methionine zwitterion ⇌ 2 S-adenosyl-L-methionine + coproporphyrinogen III(4-) in the intracellular. coproporphyrinogen-III:S-adenosyl-L-methionine oxidoreductase(decarboxylating) (EC 1.3.99.22), encoded by CXIVA_08430 or CXIVA_21630 or MetaCyc_GHDR_867_MONOMER or MetaCyc_GHDR_2157_MONOMER.
- H(+) + S-adenosyl-L-homocysteine + cobalt-factor III ⇌ S-adenosyl-L-methionine + cobalt-sirohydrochlorin in the intracellular. S-adenosyl-L-methionine:cobalt-factor-II C20-methyltransferase (EC 2.1.1.151), encoded by CXIVA_15520.
- S-adenosyl-L-homocysteine + cobalt-precorrin 4 ⇌ S-adenosyl-L-methionine + cobalt-precorrin 3 in the intracellular. R05809 (EC 2.1.1.131), encoded by CXIVA_12190.
- H(+) + S-adenosyl-L-homocysteine + cobalt-precorrin 5 ⇌ S-adenosyl-L-methionine + cobalt-precorrin 4 in the intracellular. cobalt-precorrin-4 methyltransferase (EC 2.1.1.133), encoded by CXIVA_12170.
- H(+) + precorrin-3A(7-) + S-adenosyl-L-homocysteine ⇌ S-adenosyl-L-methionine + dihydrosirohydrochlorin in the intracellular. S-adenosyl-L-methionine:precorrin-4 C20-methyltransferase (EC 2.1.1.130), encoded by CXIVA_15520.
- 2 H(+) + precorrin-4(8-) + S-adenosyl-L-homocysteine ⇌ precorrin-3B(7-) + S-adenosyl-L-methionine in the intracellular. S-adenosyl-L-methionine:precorrin-3B C17-methyltransferase (EC 2.1.1.131), encoded by CXIVA_12190.
- H(+) + precorrin-5(8-) + S-adenosyl-L-homocysteine ⇌ precorrin-4(8-) + S-adenosyl-L-methionine in the intracellular. S-adenosyl-L-methionine:precorrin-4 C11 methyltransferase (EC 2.1.1.133), encoded by CXIVA_12170.
- 2 H(+) + CO(2) + precorrin-8X(7-) + 2 S-adenosyl-L-homocysteine ⇌ 2 S-adenosyl-L-methionine + precorrin-6B in the intracellular. S-Adenosyl-L-methionine:1-precorrin-6Y C5,15-methyltransferase (C-12-decarboxylating) (EC 2.1.1.132), encoded by CXIVA_12210.
- 2 H(+) + S-adenosyl-L-homocysteine + cobalt-precorrin-6A ⇌ S-adenosyl-L-methionine + Cobalt-precorrin 5B in the intracellular. S-adenosyl-L-methionine:cobalt-precorrin-5B (C1)-methyltransferase (EC 2.1.1.195), encoded by CXIVA_12160.
- H(+) + acetaldehyde + Cobalt-precorrin 5B ⇌ 2 H(+) + H2O + cobalt-precorrin 5 in the intracellular. cobalt-precorrin 5A acylhydrolase (EC 3.7.1.12), encoded by CXIVA_12180.
- H(+) + H(+) + precorrin-6A + NADPH ⇌ NADP(+) + precorrin-6B in the intracellular. precorrin-6Y:NADP+ oxidoreductase (EC 1.3.1.54), encoded by CXIVA_12200.
- H(+) + NADPH + L-glutamyl-tRNA(Glu) ⇌ (S)-4-amino-5-oxopentanoic acid zwitterion + NADP(+) + tRNA(Glu) in the intracellular. L-glutamate-semialdehyde: NADP+ oxidoreductase(L-glutamyl-tRNA(Glu)-forming) (EC 1.2.1.70), encoded by CXIVA_15040 or MetaCyc_GHDR_1546_MONOMER.
- 5-aminolevulinate ⇌ (S)-4-amino-5-oxopentanoic acid zwitterion in the intracellular. (S)-4-Amino-5-oxopentanoate 4,5-aminomutase (EC 5.4.3.8), encoded by CXIVA_15080 or MetaCyc_GHDR_1550_MONOMER.
- H(+) + cobalt-precorrin-6A + NADPH ⇌ NADP(+) + cobalt-dihydro-precorrin 6 in the intracellular. R05812 (EC 1.3.1.54), encoded by CXIVA_12200.
- ATP + L-glutamate + tRNA(Glu) ⇌ diphosphate(3-) + AMP + L-glutamyl-tRNA(Glu) in the intracellular. L-glutamate:tRNA(Glu) ligase (AMP-forming) (EC 6.1.1.17, 6.1.1.24), encoded by CXIVA_13400.
- H(+) + GTP + adenosylcobinamide phosphate(1-) ⇌ diphosphate(3-) + adenosylcobinamide-GDP in the intracellular. R05222 (EC 2.7.7.62), encoded by CXIVA_17390.
- H(+) + GMP(3-) + adenosylcobalamin ⇌ adenosylcobinamide-GDP + alpha-ribazole in the intracellular. R05223 (EC 2.7.8.26), encoded by CXIVA_17400.
- H(+) + NADH(2-) + sirohydrochlorin ⇌ NAD(+) + dihydrosirohydrochlorin in the intracellular. S-Adenosyl-L-methionine:uroporphyrin-III C-methyltransferase (EC 1.3.1.76, 2.1.1.107), encoded by CXIVA_15050.
- 2 H(+) + dioxygen + coproporphyrinogen III(4-) ⇌ 2 CO(2) + 2 H2O + protoporphyrinogen(2-) in the intracellular. Coproporphyrinogen:oxygen oxidoreductase(decarboxylating) (EC 1.3.3.3), encoded by CXIVA_08430 or CXIVA_21630 or MetaCyc_GHDR_867_MONOMER or MetaCyc_GHDR_2157_MONOMER.
- 4 H(+) + uroporphyrinogen I ⇌ 4 CO(2) + coproporphyrinogen I in the intracellular. Uroporphyrinogen I carboxy-lyase (EC 4.1.1.37), encoded by CXIVA_04640 or CXIVA_07390 or CXIVA_09040 or CXIVA_12090.
- H(+) + O-phosphonato-L-threonine(2-) ⇌ CO(2) + (R)-1-ammoniopropan-2-yl phosphate(1-) in the intracellular. L-threonine-O-3-phosphate carboxy-lyase (EC 4.1.1.81), encoded by CXIVA_12250 or CXIVA_22080.
- H(+) + ADP + adenosylcobinamide phosphate(1-) + phosphate ⇌ (R)-1-ammoniopropan-2-yl phosphate(1-) + ATP + adenosylcobyrate in the intracellular. adenosylcobyric acid:(R)-1-aminopropan-2-yl phosphate ligase (EC 6.3.1.10), encoded by CXIVA_12230.
- 4 H(+) + 4 ADP + adenosylcobyrate + 4 L-glutamate + 4 phosphate ⇌ adenosylcob(III)yrinate a,c-diamide + 4 H2O + 4 ATP + 4 L-glutamine zwitterion in the intracellular. R05225 (EC 6.3.5.10), encoded by CXIVA_12260.
- H(+) + ATP + Cob(I)yrinate a,c diamide ⇌ adenosylcob(III)yrinate a,c-diamide + triphosphate(4-) in the intracellular. ATP:cob(I)yrinic acid-a,c-diamide Cobeta-adenosyltransferase (EC 2.5.1.17), encoded by CXIVA_05530 or CXIVA_06610.
- H(+) + cob(I)inamide + ATP ⇌ triphosphate(4-) + adenosylcobinamide in the intracellular. ATP:cobinamide Cobeta-adenosyltransferase (EC 2.5.1.17), encoded by CXIVA_05530 or CXIVA_06610 or MetaCyc_GHDR_575_MONOMER or MetaCyc_GHDR_685_MONOMER.
- H(+) + ADP + adenosylcobinamide phosphate(1-) ⇌ ATP + adenosylcobinamide in the intracellular. R05221 (EC 2.7.1.156), encoded by CXIVA_17390.
- H(+) + GTP + adenosylcobinamide ⇌ H(+) + GDP(2-) + adenosylcobinamide phosphate(1-) in the intracellular. R06558 (EC 2.7.1.156), encoded by CXIVA_17390.
- H(+) + adenosylcobinamide + ADP + phosphate ⇌ (2R)-2-hydroxypropylammonium + ATP + adenosylcobyrate in the intracellular. adenosylcobyric acid:(R)-1-aminopropan-2-ol ligase (ADP-forming) (EC 6.3.1.10), encoded by CXIVA_12230.
- H2O + adenosylcobinamide ⇌ (2R)-2-hydroxypropylammonium + adenosylcobyrate in the intracellular. adenosylcobinamide amidohydrolase (EC 3.5.1.90), encoded by CXIVA_12230.
- H(+) + ATP + cob(I)alamin ⇌ triphosphate(4-) + adenosylcobalamin in the intracellular. ATP:cob(I)alamin Co-beta-adenosyltransferase (EC 2.5.1.17), encoded by MetaCyc_GHDR_575_MONOMER or MetaCyc_GHDR_685_MONOMER.
- 2 H2O + 2 ATP + 2 L-glutamine zwitterion + hydrogenobyrinate ⇌ 2 H(+) + 2 ADP + 2 L-glutamate + 2 phosphate + hydrogenobyrinate a,c-diamide in the intracellular. R05224 (EC 6.3.5.9), encoded by CXIVA_12220.
- 2 H(+) + 2 ADP + 2 L-glutamate + 2 phosphate + cob(II)yrinic acid a,c diamide(4-) ⇌ cob(II)yrinate(6-) + 2 H2O + 2 ATP + 2 L-glutamine zwitterion in the intracellular. cobyrinate:L-glutamine amido-ligase (ADP-forming) (EC 6.3.5.11), encoded by CXIVA_12220.
- cob(II)yrinate(6-) ⇌ cobalt-precorrin-8X in the intracellular. R05814 (EC 5.4.1.2), encoded by CXIVA_12240.
- 3 hydrogen peroxide + Protoporphyrin ⇌ protoporphyrinogen(2-) + 3 dioxygen in the intracellular. protoporphyrinogen-IX:oxygen oxidoreductase (EC 1.3.3.4), no gene assigned.
- 4 H(+) + 4 Fe(2+) + dioxygen ⇌ 4 Fe(3+) + 2 H2O in the intracellular. Fe(II):oxygen oxidoreductase (EC 1.16.3.1), encoded by CXIVA_15480.
- H(+) + 2 H2O + porphobilinogen(1-) ⇌ 2 5-aminolevulinate in the intracellular. 5-aminolevulinate hydro-lyase (adding 5-aminolevulinate and cyclizing; porphobilinogen-forming) (EC 4.2.1.24), encoded by CXIVA_15070 or MetaCyc_GHDR_1549_MONOMER.
- H(+) + 2 H(+) + siroheme ⇌ Fe(2+) + sirohydrochlorin in the intracellular. S-Adenosyl-L-methionine:uroporphyrin-III C-methyltransferase (EC 4.99.1.4), encoded by CXIVA_15050 or MetaCyc_GHDR_1547_MONOMER.
- 2 H(+) + heme b ⇌ Fe(2+) + Protoporphyrin in the intracellular. protoheme ferro-lyase (protoporphyrin-forming) (EC 4.99.1.1), no gene assigned.
- H(+) + precorrin-8X(7-) ⇌ hydrogenobyrinate in the intracellular. Precorrin 8X 11,12-methylmutase (EC 5.4.1.2), encoded by CXIVA_12240.
- H(+) + alpha-ribazole 5'-phosphate(2-) + nicotinate ⇌ 5,6-dimethylbenzimidazole + nicotinate beta-D-ribonucleotide in the intracellular. Nicotinate-nucleotide:dimethylbenzimidazole phospho-D-ribosyltransferase (EC 2.4.2.21), encoded by CXIVA_12320.

Genes: CXIVA_08430, CXIVA_21630, MetaCyc_GHDR_867_MONOMER, MetaCyc_GHDR_2157_MONOMER, CXIVA_15480, CXIVA_04640, CXIVA_07390, CXIVA_09040, CXIVA_12090, CXIVA_15070, MetaCyc_GHDR_1549_MONOMER, CXIVA_15080, MetaCyc_GHDR_1550_MONOMER, CXIVA_15040, MetaCyc_GHDR_1546_MONOMER, CXIVA_13400, CXIVA_15050, MetaCyc_GHDR_1547_MONOMER, CXIVA_15520, CXIVA_12190, CXIVA_12170, CXIVA_12200, CXIVA_12240, CXIVA_12220, CXIVA_05530, CXIVA_06610, CXIVA_12260, MetaCyc_GHDR_575_MONOMER, MetaCyc_GHDR_685_MONOMER, CXIVA_17390, CXIVA_12250, CXIVA_22080, CXIVA_17400, CXIVA_12320, CXIVA_12230, CXIVA_12210, CXIVA_12180, CXIVA_12160

Subsystem: Porphyrin and chlorophyll metabolism